Sulfur metabolism in Candidatus Stoquefichus sp. SB1
Subsystem of 1658109.0 (lanl/friendlyNets), a genome-scale metabolic model of Candidatus Stoquefichus sp. SB1. It holds 3 reactions and 3 genes.
The model file names no subsystems; reactions are grouped by the subsystem or pathway that their identifiers have in BiGG, VMH, KEGG or MetaCyc, so a group may be only a fragment of its pathway.

reaction | equation | compartment | EC | gene rule | PMID
rxn05239_c0: adenosine 3',5'-bisphosphate,sulfite:oxidized-thioredoxin oxidoreductase (3'-phosphoadenosine-5'-phosphosulfate -forming) | 3-phosphoadenylylsulfate + trdrd → Adenosine 3-5-bisphosphate + H+ + Sulfite + trdox | cytosol | 1.8.4.8 | WP_050638567.1 or WP_050637197.1 or WP_050638552.1 | -
rxn00623_c0: hydrogen-sulfide:NADP+ oxidoreductase | 3 H2O + 3 NADP + H2S → 3 NADPH + 3 H+ + Sulfite | cytosol | 1.8.1.2, 1.8.2.2 | - | -
rxn40040_c0 | 5 H2O + 8 Cytochrome c3+ + H2S2O3 → 2 Sulfate + 11 H+ + 8 Cytochrome c2+ | cytosol | - | - | -